One subsystem of 115711.10 (emmamglass/Bacterial_Pathogens_GENRE_Database), a genome-scale metabolic model of Chlamydia pneumoniae AR39: 4 reactions and 1 gene.
The model file names no subsystems; reactions are grouped by the subsystem or pathway that their identifiers have in BiGG, VMH, KEGG or MetaCyc, so a group may be only a fragment of its pathway.
The model names genes by KEGG entries, such as cpn:CPn0208. These are probably homologs, not this organism's own genes.

- D-Tagatose 6-phosphate + CTP ⇌ D-Tagatose 1,6-biphosphate + H+ + CDP in the cytosol. CTP:D-Tagatose 6-phosphate 1-phosphotransferase (EC 2.7.1.11), encoded by cpn:CPn0208.
- ITP + D-Tagatose 6-phosphate ⇌ H+ + IDP + D-Tagatose 1,6-biphosphate in the cytosol. ITP:D-Tagatose 6-phosphate 1-phosphotransferase (EC 2.7.1.11), encoded by cpn:CPn0208.
- UTP + D-Tagatose 6-phosphate ⇌ UDP + H+ + D-Tagatose 1,6-biphosphate in the cytosol. UTP:D-Tagatose 6-phosphate 1-phosphotransferase (EC 2.7.1.11), encoded by cpn:CPn0208.
- ATP + D-Tagatose 6-phosphate ⇌ ADP + H+ + D-Tagatose 1,6-biphosphate in the cytosol. ATP:D-tagatose-6-phosphate 1-phosphotransferase (EC 2.7.1.11, 2.7.1.144, 2.7.1.56), encoded by cpn:CPn0208.

Subsystem: Galactose metabolism